streptorubin B biosynthesis in an organism or community that the file does not name
Subsystem of bin1 (pavan-kumar-s/community_modelling), a genome-scale metabolic model of an organism or community that the file does not name. It holds 58 reactions and 12 genes.

1. Dodecanoyl-[acyl-carrier protein]:malonyl-CoA C-acyltransferase(decarboxylating, oxoacyl- and enoyl-reducing) (rxn05324_c0), EC 2.3.1.86
   H+ + NADH + (2E)-Dodecenoyl-[acp] => NAD + Dodecanoyl-ACP  (cytosol)
   Genes: NODE_1_484047_485702 or NODE_22_71710_70094 or NODE_1_681419_680643

2. dodecanoyl-[acyl-carrier-protein]:malonyl-[acyl-carrier-protein] C-acyltransferase (decarboxylating) (rxn05345_c0), EC 2.3.1.86
   H+ + Dodecanoyl-ACP + Malonyl-acyl-carrierprotein- => CO2 + 3-oxotetradecanoyl-acp + ACP  (cytosol)
   Genes: NODE_1_484047_485702 or NODE_22_71710_70094 or NODE_1_39368_40531 or NODE_22_102612_101662 or NODE_22_99431_98193 or NODE_3_166320_167504 or NODE_8_158407_157193

3. (3R)-3-Hydroxytetradecanoyl-[acyl-carrier-protein]:NADP+ oxidoreductase (rxn05342_c0), EC 2.3.1.86
   NADP + HMA <=> H+ + NADPH + 3-oxotetradecanoyl-acp  (cytosol)
   Genes: NODE_1_484047_485702 or NODE_22_71710_70094 or NODE_22_100701_99970

4. acetyl-CoA:[acyl-carrier-protein] S-acetyltransferase (rxn05349_c0), EC 2.3.1.86
   Acetyl-CoA + ACP <=> CoA + Acetyl-ACP  (cytosol)
   Genes: (NODE_1_484047_485702 or NODE_22_102612_101662 or NODE_22_71710_70094) and NODE_3_380858_384355

5. Acyl-[acyl-carrier-protein]:malonyl-[acyl-carrier-protein] C-acyltransferase (decarboxylating) (rxn05347_c0), EC 2.3.1.86
   H+ + Malonyl-acyl-carrierprotein- + Acetyl-ACP => CO2 + Acetoacetyl-ACP + ACP  (cytosol)
   Genes: NODE_1_484047_485702 or NODE_22_71710_70094 or NODE_1_39368_40531 or NODE_22_102612_101662 or NODE_22_99431_98193 or NODE_3_166320_167504 or NODE_8_158407_157193

6. (3R)-3-Hydroxybutanoyl-[acyl-carrier protein]:NADP+ oxidoreductase (rxn05339_c0), EC 2.3.1.86
   NADP + (R)-3-Hydroxybutanoyl-[acyl-carrier protein] <=> H+ + NADPH + Acetoacetyl-ACP  (cytosol)
   Genes: NODE_1_484047_485702 or NODE_22_71710_70094 or NODE_22_100701_99970

7. (3R)-3-Hydroxybutanoyl-[acyl-carrier-protein] hydro-lyase (rxn05329_c0), EC 4.2.1.59, 4.2.1.58, 4.2.1.60, 4.2.1.61
   (R)-3-Hydroxybutanoyl-[acyl-carrier protein] => H2O + But-2-enoyl-[acyl-carrier protein]  (cytosol)
   Genes: NODE_12_242653_242138 or NODE_5_361270_361710

8. Butyryl-[acyl-carrier protein]:malonyl-CoA C-acyltransferase(decarboxylating, oxoacyl- and enoyl-reducing) (rxn05322_c0), EC 2.3.1.86
   H+ + NADH + But-2-enoyl-[acyl-carrier protein] => NAD + Butyryl-ACP  (cytosol)
   Genes: NODE_1_484047_485702 or NODE_22_71710_70094 or NODE_1_681419_680643

9. butyryl-[acyl-carrier protein]:malonyl-[acyl-carrier-protein] C-acyltransferase (decarboxylating) (rxn05346_c0), EC 2.3.1.86
   H+ + Butyryl-ACP + Malonyl-acyl-carrierprotein- => CO2 + 3-Oxohexanoyl-[acp] + ACP  (cytosol)
   Genes: NODE_1_484047_485702 or NODE_22_71710_70094 or NODE_1_39368_40531 or NODE_22_102612_101662 or NODE_22_99431_98193 or NODE_3_166320_167504 or NODE_8_158407_157193

10. (3R)-3-Hydroxyhexanoyl-[acyl-carrier-protein]:NADP+ oxidoreductase (rxn05337_c0), EC 2.3.1.86
   NADP + D-3-Hydroxyhexanoyl-[acp] <=> H+ + NADPH + 3-Oxohexanoyl-[acp]  (cytosol)
   Genes: NODE_1_484047_485702 or NODE_22_71710_70094 or NODE_22_100701_99970

11. 3-hydroxyacyl-[acyl-carrier-protein] dehydratase (n-C4:0) (rxn07981_c0), EC 4.2.1.59, 4.2.1.58, 4.2.1.60, 4.2.1.61
   (R)-3-Hydroxyacyl-[acyl-carrier protein] <=> H2O + But-2-enoyl-[acyl-carrier protein]  (cytosol)
   Genes: NODE_12_242653_242138 or NODE_5_361270_361710

12. (3R)-3-Hydroxybutanoyl-[acyl-carrier-protein] hydro-lyase (rxn05330_c0), EC 2.3.1.86
   D-3-Hydroxyhexanoyl-[acp] <=> H2O + (2E)-Hexenoyl-[acp]  (cytosol)
   Genes: NODE_1_484047_485702 or NODE_22_71710_70094 or NODE_12_242653_242138 or NODE_5_361270_361710

13. Hexanoyl-[acyl-carrier protein]:malonyl-CoA C-acyltransferase(decarboxylating, oxoacyl- and enoyl-reducing) (rxn05326_c0), EC 2.3.1.86
   H+ + NADH + (2E)-Hexenoyl-[acp] => NAD + Hexanoyl-ACP  (cytosol)
   Genes: NODE_1_484047_485702 or NODE_22_71710_70094 or NODE_1_681419_680643

14. hexanoyl-[acyl-carrier protein]:malonyl-[acyl-carrier-protein] C-acyltransferase (decarboxylating) (rxn05350_c0), EC 2.3.1.86
   H+ + Hexanoyl-ACP + Malonyl-acyl-carrierprotein- => CO2 + 3-oxooctanoyl-acp + ACP  (cytosol)
   Genes: NODE_1_484047_485702 or NODE_22_71710_70094 or NODE_1_39368_40531 or NODE_22_102612_101662 or NODE_22_99431_98193 or NODE_3_166320_167504 or NODE_8_158407_157193

15. (3R)-3-Hydroxyoctanoyl-[acyl-carrier-protein]:NADP+ oxidoreductase (rxn05341_c0), EC 2.3.1.86
   NADP + (R)-3-Hydroxyoctanoyl-[acyl-carrier protein] <=> H+ + NADPH + 3-oxooctanoyl-acp  (cytosol)
   Genes: NODE_1_484047_485702 or NODE_22_71710_70094 or NODE_22_100701_99970

16. (3R)-3-Hydroxypalmitoyl-[acyl-carrier-protein] hydro-lyase (rxn05332_c0), EC 2.3.1.86
   R-3-hydroxypalmitoyl-acyl-carrierprotein- <=> H2O + (2E)-Hexadecenoyl-[acp]  (cytosol)
   Genes: NODE_1_484047_485702 or NODE_22_71710_70094 or NODE_12_242653_242138 or NODE_5_361270_361710

17. Hexadecanoyl-[acyl-carrier protein]:malonyl-CoA C-acyltransferase(decarboxylating, oxoacyl- and enoyl-reducing) (rxn05328_c0), EC 2.3.1.86
   H+ + NADH + (2E)-Hexadecenoyl-[acp] => NAD + hexadecanoyl-acp  (cytosol)
   Genes: NODE_1_484047_485702 or NODE_22_71710_70094 or NODE_1_681419_680643

18. trans hexadecenoyl-[acp] reductase (rxn08392_c0), EC 1.3.1.9
   H+ + NADH + (2E)-Hexadecenoyl-[acp] => NAD + Palmitoyl-ACP  (cytosol)
   Genes: NODE_1_681419_680643

19. 3-oxoacyl-[acyl-carrier-protein] synthase (n-C18:0) (rxn08001_c0), EC 2.3.1.179, 2.3.1.41
   H+ + Malonyl-acyl-carrierprotein- + Palmitoyl-ACP => CO2 + ACP + 3-Oxooctadecanoyl-[acyl-carrier protein]  (cytosol)
   Genes: NODE_1_39368_40531 or NODE_22_99431_98193 or NODE_3_166320_167504 or NODE_8_158407_157193

20. 3-oxoacyl-[acyl-carrier-protein] reductase (n-C18:0) (rxn07992_c0), EC 1.1.1.100
   H+ + NADPH + 3-Oxooctadecanoyl-[acyl-carrier protein] <=> NADP + R-3-Hydroxyoctadecanoyl-acyl-carrierprotein-  (cytosol)
   Genes: NODE_22_100701_99970

21. 3-hydroxyacyl-[acyl-carrier-protein] dehydratase (n-C18:0) (rxn07979_c0), EC 4.2.1.59, 4.2.1.58, 4.2.1.60, 4.2.1.61
   R-3-Hydroxyoctadecanoyl-acyl-carrierprotein- => H2O + trans-octadec-2-enoyl-[acyl-carrier protein]  (cytosol)
   Genes: NODE_12_242653_242138 or NODE_5_361270_361710

22. (3R)-3-Hydroxybutanoyl-[acyl-carrier-protein] hydro-lyase (rxn05334_c0), EC 2.3.1.86
   (R)-3-Hydroxyoctanoyl-[acyl-carrier protein] => H2O + (2E)-Octenoyl-[acp]  (cytosol)
   Genes: NODE_1_484047_485702 or NODE_22_71710_70094 or NODE_12_242653_242138 or NODE_5_361270_361710

23. Octanoyl-[acyl-carrier protein]:malonyl-CoA C-acyltransferase(decarboxylating, oxoacyl- and enoyl-reducing) (rxn05325_c0), EC 2.3.1.86
   H+ + NADH + (2E)-Octenoyl-[acp] => NAD + Octanoyl-ACP  (cytosol)
   Genes: NODE_1_484047_485702 or NODE_22_71710_70094 or NODE_1_681419_680643

24. Octanoyl-[acyl-carrier protein]:malonyl-[acyl-carrier-protein] C-acyltransferase (decarboxylating) (rxn05343_c0), EC 2.3.1.86
   H+ + Octanoyl-ACP + Malonyl-acyl-carrierprotein- => CO2 + 3-oxodecanoyl-acp + ACP  (cytosol)
   Genes: NODE_1_484047_485702 or NODE_22_71710_70094 or NODE_1_39368_40531 or NODE_22_102612_101662 or NODE_22_99431_98193 or NODE_3_166320_167504 or NODE_8_158407_157193

25. (3R)-3-Hydroxydecanoyl-[acyl-carrier-protein]:NADP+ oxidoreductase (rxn05338_c0), EC 2.3.1.86
   H+ + NADPH + 3-oxodecanoyl-acp => NADP + (R)-3-Hydroxydecanoyl-[acyl-carrier protein]  (cytosol)
   Genes: NODE_1_484047_485702 or NODE_22_71710_70094 or NODE_22_100701_99970

26. (3R)-3-Hydroxybutanoyl-[acyl-carrier-protein] hydro-lyase (rxn05333_c0), EC 2.3.1.86
   (R)-3-Hydroxydecanoyl-[acyl-carrier protein] <=> H2O + (2E)-Decenoyl-[acp]  (cytosol)
   Genes: NODE_1_484047_485702 or NODE_22_71710_70094 or NODE_12_242653_242138 or NODE_5_361270_361710

27. Decanoyl-[acyl-carrier protein]:malonyl-CoA C-acyltransferase(decarboxylating, oxoacyl- and enoyl-reducing) (rxn05327_c0), EC 2.3.1.86
   H+ + NADH + (2E)-Decenoyl-[acp] => NAD + Decanoyl-ACP  (cytosol)
   Genes: NODE_1_484047_485702 or NODE_22_71710_70094 or NODE_1_681419_680643

28. Decanoyl-[acyl-carrier protein]:malonyl-[acyl-carrier-protein] C-acyltransferase (decarboxylating) (rxn05348_c0), EC 2.3.1.86
   H+ + Decanoyl-ACP + Malonyl-acyl-carrierprotein- => CO2 + 3-oxododecanoyl-acp + ACP  (cytosol)
   Genes: NODE_1_484047_485702 or NODE_22_71710_70094 or NODE_1_39368_40531 or NODE_22_102612_101662 or NODE_22_99431_98193 or NODE_3_166320_167504 or NODE_8_158407_157193

29. (3R)-3-Hydroxydodecanoyl-[acyl-carrier-protein]:NADP+ oxidoreductase (rxn05340_c0), EC 2.3.1.86
   NADP + D-3-Hydroxydodecanoyl-[acp] <=> H+ + NADPH + 3-oxododecanoyl-acp  (cytosol)
   Genes: NODE_1_484047_485702 or NODE_22_71710_70094 or NODE_22_100701_99970

30. (3R)-3-Hydroxypalmitoyl-[acyl-carrier-protein] hydro-lyase (rxn05335_c0), EC 2.3.1.86
   HMA <=> H2O + (2E)-Tetradecenoyl-[acp]  (cytosol)
   Genes: NODE_1_484047_485702 or NODE_22_71710_70094 or NODE_12_242653_242138 or NODE_5_361270_361710

31. Tetradecanoyl-[acyl-carrier protein]:malonyl-CoA C-acyltransferase(decarboxylating, oxoacyl- and enoyl-reducing) (rxn05323_c0), EC 2.3.1.86
   H+ + NADH + (2E)-Tetradecenoyl-[acp] => NAD + Myristoyl-ACP  (cytosol)
   Genes: NODE_1_484047_485702 or NODE_22_71710_70094 or NODE_1_681419_680643

32. Tetradecanoyl-[acyl-carrier protein]:malonyl-[acyl-carrier-protein] C-acyltransferase (decarboxylating) (rxn05344_c0), EC 2.3.1.86
   H+ + Myristoyl-ACP + Malonyl-acyl-carrierprotein- => CO2 + 3-oxohexadecanoyl-acp + ACP  (cytosol)
   Genes: NODE_1_484047_485702 or NODE_22_71710_70094 or NODE_1_39368_40531 or NODE_22_102612_101662 or NODE_22_99431_98193 or NODE_3_166320_167504 or NODE_8_158407_157193

33. (3R)-3-Hydroxypalmitoyl-[acyl-carrier-protein]:NADP+ oxidoreductase (rxn05336_c0), EC 2.3.1.86
   NADP + R-3-hydroxypalmitoyl-acyl-carrierprotein- <=> H+ + NADPH + 3-oxohexadecanoyl-acp  (cytosol)
   Genes: NODE_1_484047_485702 or NODE_22_71710_70094 or NODE_22_100701_99970

34. acyl-[acyl-carrier-protein]:NAD+ oxidoreductase (rxn05994_c0), EC 1.3.1.9
   H+ + NADH + trans-2,3-Dehydroacyl-[acyl-carrier protein] => NAD + Acyl-[acyl-carrier protein]  (cytosol)
   Genes: NODE_1_681419_680643

35. (3R)-3-Hydroxypalmitoyl-[acyl-carrier protein] hydro-lyase (rxn06698_c0), EC 4.2.1.59, 4.2.1.58, 4.2.1.60, 4.2.1.61
   R-3-hydroxypalmitoyl-acyl-carrierprotein- <=> H2O + 2-Hexadecenoyl-[acyl-carrier protein]  (cytosol)
   Genes: NODE_12_242653_242138 or NODE_5_361270_361710

36. rxn07579 (rxn07579_c0), EC 1.3.1.9
   H+ + NADH + (2E)-Octadecenoyl-[acp] => NAD + Stearoyl-[acyl-carrier protein]  (cytosol)
   Genes: NODE_1_681419_680643

37. 3-oxoacyl-[acyl-carrier-protein] synthase (n-C12:1) (rxn07997_c0), EC 2.3.1.179, 2.3.1.41
   H+ + Malonyl-acyl-carrierprotein- + cis-dec-3-enoyl-[acyl-carrier protein] => CO2 + ACP + 3-oxo-cis-dodec-5-enoyl-[acyl-carrier protein]  (cytosol)
   Genes: NODE_1_39368_40531 or NODE_22_99431_98193 or NODE_3_166320_167504 or NODE_8_158407_157193

38. 3-oxoacyl-[acyl-carrier-protein] reductase (n-C12:1) (rxn07987_c0), EC 1.1.1.100
   H+ + NADPH + 3-oxo-cis-dodec-5-enoyl-[acyl-carrier protein] <=> NADP + (R)-3-hydroxy-cis-dodec-5-enoyl-[acyl-carrier protein]  (cytosol)
   Genes: NODE_22_100701_99970

39. 3-hydroxyacyl-[acyl-carrier-protein] dehydratase (n-C12:1) (rxn07976_c0), EC 4.2.1.59, 4.2.1.58, 4.2.1.60, 4.2.1.61
   (R)-3-hydroxy-cis-dodec-5-enoyl-[acyl-carrier protein] => H2O + trans-3-cis-5-dodecenoyl-[acyl-carrier protein]  (cytosol)
   Genes: NODE_12_242653_242138 or NODE_5_361270_361710

40. enoyl-[acyl-carrier-protein] reductase (NADH) (n-C12:1) (rxn08386_c0), EC 1.3.1.9
   H+ + NADH + trans-3-cis-5-dodecenoyl-[acyl-carrier protein] <=> NAD + cis-dodec-5-enoyl-[acyl-carrier protein]  (cytosol)
   Genes: NODE_1_681419_680643

41. 3-oxoacyl-[acyl-carrier-protein] synthase (n-C14:1) (rxn07998_c0), EC 2.3.1.179, 2.3.1.41
   H+ + Malonyl-acyl-carrierprotein- + cis-dodec-5-enoyl-[acyl-carrier protein] => CO2 + ACP + 3-oxo-cis-myristol-7-eoyl-[acyl-carrier protein]  (cytosol)
   Genes: NODE_1_39368_40531 or NODE_22_99431_98193 or NODE_3_166320_167504 or NODE_8_158407_157193

42. 3-oxoacyl-[acyl-carrier-protein] reductase (n-C14:1) (rxn07989_c0), EC 1.1.1.100
   H+ + NADPH + 3-oxo-cis-myristol-7-eoyl-[acyl-carrier protein] <=> NADP + (R)-3-hydroxy-cis-myristol-7-eoyl-[acyl-carrier protein]  (cytosol)
   Genes: NODE_22_100701_99970

43. 3-hydroxyacyl-[acyl-carrier-protein] dehydratase (n-C14:1) (rxn07977_c0), EC 4.2.1.59, 4.2.1.58, 4.2.1.60, 4.2.1.61
   (R)-3-hydroxy-cis-myristol-7-eoyl-[acyl-carrier protein] => H2O + trans-3-cis-7-myristoleoyl-[acyl-carrier protein]  (cytosol)
   Genes: NODE_12_242653_242138 or NODE_5_361270_361710

44. enoyl-[acyl-carrier-protein] reductase (NADH) (n-C14:1) (rxn08390_c0), EC 1.3.1.9
   H+ + NADH + trans-3-cis-7-myristoleoyl-[acyl-carrier protein] <=> NAD + Tetradecenoyl-ACP  (cytosol)
   Genes: NODE_1_681419_680643

45. 3-oxoacyl-[acyl-carrier-protein] synthase (n-C16:1) (rxn08000_c0), EC 2.3.1.179, 2.3.1.41
   H+ + Malonyl-acyl-carrierprotein- + Tetradecenoyl-ACP => CO2 + ACP + 3-oxo-cis-palm-9-eoyl-[acyl-carrier protein]  (cytosol)
   Genes: NODE_1_39368_40531 or NODE_22_99431_98193 or NODE_3_166320_167504 or NODE_8_158407_157193

46. 3-oxoacyl-[acyl-carrier-protein] reductase (n-C16:1) (rxn07991_c0), EC 1.1.1.100
   H+ + NADPH + 3-oxo-cis-palm-9-eoyl-[acyl-carrier protein] <=> NADP + (R)-3-hydroxy-cis-palm-9-eoyl-[acyl-carrier protein]  (cytosol)
   Genes: NODE_22_100701_99970

47. 3-hydroxyacyl-[acyl-carrier-protein] dehydratase (n-C16:1) (rxn07978_c0), EC 4.2.1.59, 4.2.1.58, 4.2.1.60, 4.2.1.61
   (R)-3-hydroxy-cis-palm-9-eoyl-[acyl-carrier protein] => H2O + trans-3-cis-9-palmitoleoyl-[acyl-carrier protein]  (cytosol)
   Genes: NODE_12_242653_242138 or NODE_5_361270_361710

48. enoyl-[acyl-carrier-protein] reductase (NADH) (n-C16:1) (rxn08394_c0), EC 1.3.1.9
   H+ + NADH + trans-3-cis-9-palmitoleoyl-[acyl-carrier protein] <=> NAD + Hexadecenoyl-ACP  (cytosol)
   Genes: NODE_1_681419_680643

49. 3-oxoacyl-[acyl-carrier-protein] synthase (n-C18:1) (rxn08002_c0), EC 2.3.1.179, 2.3.1.41
   H+ + Malonyl-acyl-carrierprotein- + Hexadecenoyl-ACP => CO2 + ACP + 3-oxo-cis-vacc-11-enoyl-[acyl-carrier protein]  (cytosol)
   Genes: NODE_1_39368_40531 or NODE_22_99431_98193 or NODE_3_166320_167504 or NODE_8_158407_157193

50. 3-oxoacyl-[acyl-carrier-protein] reductase (n-C18:1) (rxn07993_c0), EC 1.1.1.100
   H+ + NADPH + 3-oxo-cis-vacc-11-enoyl-[acyl-carrier protein] <=> NADP + (R)-3-hydroxy-cis-vacc-11-enoyl-[acyl-carrier protein]  (cytosol)
   Genes: NODE_22_100701_99970

51. 3-hydroxyacyl-[acyl-carrier-protein] dehydratase (n-C18:1) (rxn07980_c0), EC 4.2.1.59, 4.2.1.58, 4.2.1.60, 4.2.1.61
   (R)-3-hydroxy-cis-vacc-11-enoyl-[acyl-carrier protein] => H2O + trans-3-cis-11-vacceoyl-[acyl-carrier protein]  (cytosol)
   Genes: NODE_12_242653_242138 or NODE_5_361270_361710

52. enoyl-[acyl-carrier-protein] reductase (NADH) (n-C18:1) (rxn08398_c0), EC 1.3.1.9
   H+ + NADH + trans-3-cis-11-vacceoyl-[acyl-carrier protein] <=> NAD + Octadecenoyl-ACP  (cytosol)
   Genes: NODE_1_681419_680643

53. beta-ketoacyl-ACP synthase (2) (rxn08766_c0), EC 2.3.1.180
   H+ + Acetyl-CoA + Malonyl-acyl-carrierprotein- => CO2 + CoA + Acetoacetyl-ACP  (cytosol)
   Genes: NODE_22_102612_101662

54. b-ketoacyl synthetase (Iso-C14:0) (rxn13667_c0), EC 2.3.1.179, 2.3.1.41
   12 H+ + 8 NADPH + 4 Malonyl-acyl-carrierprotein- + Iso-C6:0 ACP => 4 H2O + 4 CO2 + 8 NADP + 4 ACP + Iso-C14:0 ACP  (cytosol)
   Genes: NODE_1_39368_40531 or NODE_22_99431_98193 or NODE_3_166320_167504 or NODE_8_158407_157193

55. b-ketoacyl synthetase (Iso-C15:0) (rxn13668_c0), EC 2.3.1.179, 2.3.1.41
   12 H+ + 8 NADPH + 4 Malonyl-acyl-carrierprotein- + Iso-C7:0 ACP => 4 H2O + 4 CO2 + 8 NADP + 4 ACP + iso-C15:0 ACP  (cytosol)
   Genes: NODE_1_39368_40531 or NODE_22_99431_98193 or NODE_3_166320_167504 or NODE_8_158407_157193

56. b-ketoacyl synthetase (C15:0) (rxn13669_c0), EC 2.3.1.179, 2.3.1.41
   15 H+ + 10 NADPH + 5 Malonyl-acyl-carrierprotein- + Fatty Acid (n-C5:0 ACP) => 5 H2O + 5 CO2 + 10 NADP + 5 ACP + pentadecanoyl-ACP (n-C15:0ACP)  (cytosol)
   Genes: NODE_1_39368_40531 or NODE_22_99431_98193 or NODE_3_166320_167504 or NODE_8_158407_157193

57. b-ketoacyl synthetase (Iso-C16:0) (rxn13671_c0), EC 2.3.1.179, 2.3.1.41
   15 H+ + 10 NADPH + 5 Malonyl-acyl-carrierprotein- + Iso-C6:0 ACP => 5 H2O + 5 CO2 + 10 NADP + 5 ACP + Iso-C16:0 ACP  (cytosol)
   Genes: NODE_1_39368_40531 or NODE_22_99431_98193 or NODE_3_166320_167504 or NODE_8_158407_157193

58. b-ketoacyl synthetase (C17:0) (rxn13673_c0), EC 2.3.1.179, 2.3.1.41
   18 H+ + 12 NADPH + 6 Malonyl-acyl-carrierprotein- + Fatty Acid (n-C5:0 ACP) => 6 H2O + 6 CO2 + 12 NADP + 6 ACP + heptadecanoyl-ACP (n-C17:0ACP)  (cytosol)
   Genes: NODE_1_39368_40531 or NODE_22_99431_98193 or NODE_3_166320_167504 or NODE_8_158407_157193

Genes: NODE_1_484047_485702, NODE_22_71710_70094, NODE_1_681419_680643, NODE_12_242653_242138, NODE_5_361270_361710, NODE_22_100701_99970, NODE_1_39368_40531, NODE_22_102612_101662, NODE_22_99431_98193, NODE_3_166320_167504, NODE_8_158407_157193, NODE_3_380858_384355